Folate biosynthesis in Pseudomonas aeruginosa (strain ATCC 15692 / PAO1 / 1C / PRS 101 / LMG 12228)
Subsystem of Path2Models BMID000000140909, a genome-scale metabolic model of Pseudomonas aeruginosa (strain ATCC 15692 / PAO1 / 1C / PRS 101 / LMG 12228). It holds 29 reactions and 30 genes.
The model assigns no subsystems; reactions are grouped by the KEGG pathway of their KEGG reaction, so a group may be only a fragment of its pathway. Arrows are two-way because the pipeline did not curate directions.

reaction | equation | compartment | EC | gene rule | PMID
dihydrofolate:NAD+ oxidoreductase | H(+) + NADH(2-) + folate <-> dihydrofolate(2-) + NAD(+) | intracellular | 1.5.1.3 | folA | -
5,6,7,8-tetrahydrofolate:NAD+ oxidoreductase | H(+) + NADH(2-) + dihydrofolate(2-) <-> (6S)-5,6,7,8-tetrahydrofolate + NAD(+) | intracellular | 1.5.1.3 | folA or folM | -
5,6,7,8-tetrahydrofolate:NAD+ oxidoreductase | 2 H(+) + 2 NADH(2-) + folate <-> (6S)-5,6,7,8-tetrahydrofolate + 2 NAD(+) | intracellular | 1.5.1.3 | folA | -
5,6,7,8-tetrahydrofolate:NADP+ oxidoreductase | H(+) + dihydrofolate(2-) + NADPH <-> NADP(+) + (6S)-5,6,7,8-tetrahydrofolate | intracellular | 1.5.1.3 | folA or folM or MetaCyc_GCXG_531_MONOMER | -
dihydrofolate:NADP+ oxidoreductase | H(+) + NADPH + folate <-> dihydrofolate(2-) + NADP(+) | intracellular | 1.5.1.3 | folA | -
7,8-dihydropteroate:L-glutamate ligase (ADP-forming) | H(+) + dihydrofolate(2-) + ADP + phosphate <-> ATP + L-glutamate + 7,8-dihydropteroate | intracellular | 6.3.2.12, 6.3.2.17 | folC | -
2-amino-4-hydroxy-6-hydroxymethyl-7,8-dihydropteridine-diphosphate:4-aminobenzoate 2-amino-4-hydroxydihydropteridine-6-methenyltransferase | 2-Amino-4-hydroxy-6-hydroxymethyl-7,8-dihydropteridine diphosphate + 4-aminobenzoate <-> diphosphate(3-) + 7,8-dihydropteroate | intracellular | 2.5.1.15 | folP or MetaCyc_GCXG_5026_MONOMER | -
2-amino-4-hydroxy-6-hydroxymethyl-7,8-dihydropteridine:4-aminobenzoate 2-amino-4-hydroxydihydropteridine-6-methenyltransferase | H2O + 7,8-dihydropteroate <-> 4-aminobenzoate + 2-amino-6-(hydroxymethyl)-7,8-dihydropteridin-4-ol | intracellular | 2.5.1.15 | folP | -
ATP:2-amino-4-hydroxy-6-hydroxymethyl-7,8-dihydropteridine 6'-pyrophosphotransferase | H(+) + 2-Amino-4-hydroxy-6-hydroxymethyl-7,8-dihydropteridine diphosphate + AMP <-> ATP + 2-amino-6-(hydroxymethyl)-7,8-dihydropteridin-4-ol | intracellular | 2.7.6.3 | PA0583 or folK or MetaCyc_GCXG_5002_MONOMER | -
2-amino-4-hydroxy-6-(D-erythro-1,2,3-trihydroxypropyl)-7,8-dihydropteridine glycolaldehyde-lyase | 7,8-dihydroneopterin <-> glycolaldehyde + 2-amino-6-(hydroxymethyl)-7,8-dihydropteridin-4-ol | intracellular | 4.1.2.25 | folB or MetaCyc_GCXG_766_MONOMER | -
4-amino-4-deoxychorismate pyruvate-lyase | H(+) + pyruvate + 4-aminobenzoate <-> 4-amino-4-deoxychorismate(1-) | intracellular | 4.1.3.38 | pabC or MetaCyc_GCXG_3189_MONOMER | -
chorismate:L-glutamine aminotransferase | chorismate(2-) + L-glutamine zwitterion <-> 4-amino-4-deoxychorismate(1-) + L-glutamate | intracellular | 2.6.1.85 | pabB or MetaCyc_GCXG_1965_MONOMER | -
Tetrahydrofolyl-[Glu](n):L-glutamate gamma-ligase (ADP-forming) | Tetrahydrofolyl-[Glu](n) + ATP + L-glutamate <-> Tetrahydrofolyl-[Glu](n) + ADP + phosphate | intracellular | 6.3.2.17 | folC | -
Tetrahydrofolate:L-glutamate gamma-ligase (ADP-forming) | ATP + (6S)-5,6,7,8-tetrahydrofolate + L-glutamate <-> a tetrahydrofolate-glutamate + ADP + phosphate | intracellular | 6.3.2.17 | folC | -
GTP 8,9-lyase (cyclic pyranopterin monophosphate-forming) | H2O + GTP <-> diphosphate(3-) + cyclic pyranopterin monophosphate hydrate | intracellular | 4.1.99.18 | moaA2 or moaA1 or moaC | -
R09395 | cyclic pyranopterin monophosphate hydrate + 2 a sulfur acceptor <-> Molybdopterin | intracellular | - | moaE or moaD | -
R04638 | H2O + 7,8-dihydroneopterin 3'-triphosphate(4-) <-> H(+) + diphosphate(3-) + 7,8-dihydroneopterin 3'-phosphate(2-) | intracellular | 3.6.1.-, 3.6.1.n4 | - | -
R04621 | phosphate + 7,8-dihydroneopterin <-> 7,8-dihydroneopterin 3'-phosphate(2-) + H2O | intracellular | 3.6.1.- | - | -
5,6,7,8-tetrahydrofolate:NADP+ oxidoreductase | 2 H(+) + 2 NADPH + folate <-> 2 NADP(+) + (6S)-5,6,7,8-tetrahydrofolate | intracellular | 1.5.1.3 | folA | -
7-aminomethyl-7-carbaguanine:NADP+ oxidoreductase | 3 H(+) + 7-cyano-7-deazaguanine + 2 NADPH <-> 7-ammoniomethyl-7-deazaguanine + 2 NADP(+) | intracellular | 1.7.1.13 | PA2806 or MetaCyc_GCXG_3025_MONOMER | -
GTP 8,9-hydrolase | H(+) + H2O + GTP <-> Formamidopyrimidine nucleoside triphosphate | intracellular | 3.5.4.16 | folE2 or folE1 | -
formamidopyrimidine nucleoside triphosphate amidohydrolase | H2O + Formamidopyrimidine nucleoside triphosphate <-> 2 H(+) + formate + triaminopyrimidine triphosphate | intracellular | 3.5.4.16 | folE2 or folE1 | -
2,5-Diaminopyrimidine nucleoside triphosphate mutase | H(+) + triaminopyrimidine triphosphate <-> 2,5-Diamino-6-(5'-triphosphoryl-3',4'-trihydroxy-2'-oxopentyl)- amino-4-oxopyrimidine | intracellular | 3.5.4.16 | folE2 or folE1 | -
2-Amino-4-hydroxy-6-(erythro-1,2,3-trihydroxypropyl) dihydropteridine triphosphate hydrolase | H(+) + H2O + 7,8-dihydroneopterin 3'-triphosphate(4-) <-> 2,5-Diamino-6-(5'-triphosphoryl-3',4'-trihydroxy-2'-oxopentyl)- amino-4-oxopyrimidine | intracellular | 3.5.4.16 | folE2 or folE1 | -
7-carboxy-7-carbaguanine:ammonia ligase (ADP-forming) | H(+) + H2O + 7-cyano-7-deazaguanine + ADP + phosphate <-> NH4(+) + ATP + 7-carboxy-7-deazaguanine | intracellular | 6.3.4.20 | PA0976 | -
6-carboxy-5,6,7,8-tetrahydropterin ammonia-lyase | H(+) + 6-carboxy-5,6,7,8-tetrahydropterin <-> NH4(+) + 7-carboxy-7-deazaguanine | intracellular | 4.3.99.3 | PA0975 | -
2-Amino-4-hydroxy-6-(erythro-1,2,3-trihydroxypropyl) dihydropteridine triphosphate phosphohydrolase (alkaline optimum) | 3 H2O + 7,8-dihydroneopterin 3'-triphosphate(4-) <-> 2 H(+) + 3 phosphate + 7,8-dihydroneopterin | intracellular | 3.1.3.1 | phoA or eddA | -
2-amino-4-hydroxy-6-(erythro-1,2,3-trihydroxypropyl) dihydropteridine triphosphate lyase | H(+) + triphosphate(4-) + 6-pyruvoyl-5,6,7,8-tetrahydropterin <-> H(+) + 7,8-dihydroneopterin 3'-triphosphate(4-) | intracellular | 4.2.3.12 | PA2666 or MetaCyc_GCXG_2882_MONOMER | -
7,8-dihydroneopterin 3'-triphosphate acetaldehyde-lyase (6-carboxy-5,6,7,8-tetrahydropterin and triphosphate-forming) | H(+) + H2O + 7,8-dihydroneopterin 3'-triphosphate(4-) <-> 2 H(+) + 6-carboxy-5,6,7,8-tetrahydropterin + triphosphate(4-) + acetaldehyde | intracellular | 4.1.2.50 | PA2666 | -

Genes: folA, folM, MetaCyc_GCXG_531_MONOMER, pabB, MetaCyc_GCXG_1965_MONOMER, pabC, MetaCyc_GCXG_3189_MONOMER, folC, folP, MetaCyc_GCXG_5026_MONOMER, PA0583, folK, MetaCyc_GCXG_5002_MONOMER, folB, MetaCyc_GCXG_766_MONOMER, folE2, folE1, phoA, eddA, PA2666, MetaCyc_GCXG_2882_MONOMER, moaA2, moaA1, moaC, moaE, moaD, PA0975, PA0976, PA2806, MetaCyc_GCXG_3025_MONOMER